One subsystem of EL (cumbof/muODE), a genome-scale metabolic model of an organism or community that the file does not name: 58 reactions and 8 genes.

1. Dodecanoyl-[acyl-carrier protein]:malonyl-CoA C-acyltransferase(decarboxylating, oxoacyl- and enoyl-reducing), EC 2.3.1.85, 2.3.1.86
   H+ + NADH + (2E)-Dodecenoyl-[acp] => NAD + Dodecanoyl-ACP  (cytosol)
   Genes: CP001726_1_1790 or CP001726_1_1815 or CP001726_1_1828 or CP001726_1_1850 or CP001726_1_1985 or CP001726_1_2874 or CP001726_1_3093
   KEGG R04724; MetaNetX MNXR109080

2. (3R)-3-Hydroxybutanoyl-[acyl-carrier-protein] hydro-lyase, EC 4.2.1.59
   (R)-3-Hydroxybutanoyl-[acyl-carrier protein] => H2O + But-2-enoyl-[acyl-carrier protein]  (cytosol)
   KEGG R04428; MetaNetX MNXR94886

3. Butyryl-[acyl-carrier protein]:malonyl-CoA C-acyltransferase(decarboxylating, oxoacyl- and enoyl-reducing), EC 2.3.1.85, 2.3.1.86
   H+ + NADH + But-2-enoyl-[acyl-carrier protein] => NAD + Butyryl-ACP  (cytosol)
   Genes: CP001726_1_1790 or CP001726_1_1815 or CP001726_1_1828 or CP001726_1_1850 or CP001726_1_1985 or CP001726_1_2874 or CP001726_1_3093
   KEGG R04429; MetaNetX MNXR108883

4. 3-hydroxyacyl-[acyl-carrier-protein] dehydratase (n-C4:0), EC 4.2.1.59
   (R)-3-Hydroxyacyl-[acyl-carrier protein] <=> H2O + But-2-enoyl-[acyl-carrier protein]  (cytosol)

5. (3R)-3-Hydroxybutanoyl-[acyl-carrier-protein] hydro-lyase, EC 2.3.1.85, 2.3.1.86
   D-3-Hydroxyhexanoyl-[acp] <=> H2O + (2E)-Hexenoyl-[acp]  (cytosol)
   Genes: CP001726_1_1790 or CP001726_1_1815 or CP001726_1_1828 or CP001726_1_1850 or CP001726_1_1983 or CP001726_1_2874 or CP001726_1_3093
   KEGG R04954; MetaNetX MNXR94887

6. Hexanoyl-[acyl-carrier protein]:malonyl-CoA C-acyltransferase(decarboxylating, oxoacyl- and enoyl-reducing), EC 2.3.1.85, 2.3.1.86
   H+ + NADH + (2E)-Hexenoyl-[acp] => NAD + Hexanoyl-ACP  (cytosol)
   Genes: CP001726_1_1790 or CP001726_1_1815 or CP001726_1_1828 or CP001726_1_1850 or CP001726_1_1985 or CP001726_1_2874 or CP001726_1_3093
   KEGG R04955; MetaNetX MNXR109246

7. (3R)-3-Hydroxypalmitoyl-[acyl-carrier-protein] hydro-lyase, EC 2.3.1.85, 2.3.1.86
   R-3-hydroxypalmitoyl-acyl-carrierprotein- <=> H2O + (2E)-Hexadecenoyl-[acp]  (cytosol)
   Genes: CP001726_1_1790 or CP001726_1_1815 or CP001726_1_1828 or CP001726_1_1850 or CP001726_1_1983 or CP001726_1_2874 or CP001726_1_3093
   KEGG R04544; MetaNetX MNXR94881

8. Hexadecanoyl-[acyl-carrier protein]:malonyl-CoA C-acyltransferase(decarboxylating, oxoacyl- and enoyl-reducing), EC 2.3.1.85, 2.3.1.86
   H+ + NADH + (2E)-Hexadecenoyl-[acp] => NAD + hexadecanoyl-acp  (cytosol)
   Genes: CP001726_1_1790 or CP001726_1_1815 or CP001726_1_1828 or CP001726_1_1850 or CP001726_1_1985 or CP001726_1_2874 or CP001726_1_3093
   KEGG R04969; MetaNetX MNXR109258

9. trans hexadecenoyl-[acp] reductase, EC 1.3.1.9
   H+ + NADH + (2E)-Hexadecenoyl-[acp] => NAD + Palmitoyl-ACP  (cytosol)
   Genes: CP001726_1_1985

10. (3R)-3-Hydroxybutanoyl-[acyl-carrier-protein] hydro-lyase, EC 2.3.1.85, 2.3.1.86
   (R)-3-Hydroxyoctanoyl-[acyl-carrier protein] => H2O + (2E)-Octenoyl-[acp]  (cytosol)
   Genes: CP001726_1_1790 or CP001726_1_1815 or CP001726_1_1828 or CP001726_1_1850 or CP001726_1_1983 or CP001726_1_2874 or CP001726_1_3093
   KEGG R04537; MetaNetX MNXR94888

11. Octanoyl-[acyl-carrier protein]:malonyl-CoA C-acyltransferase(decarboxylating, oxoacyl- and enoyl-reducing), EC 2.3.1.85, 2.3.1.86
   H+ + NADH + (2E)-Octenoyl-[acp] => NAD + Octanoyl-ACP  (cytosol)
   Genes: CP001726_1_1790 or CP001726_1_1815 or CP001726_1_1828 or CP001726_1_1850 or CP001726_1_1985 or CP001726_1_2874 or CP001726_1_3093
   KEGG R04958; MetaNetX MNXR109249

12. (3R)-3-Hydroxypalmitoyl-[acyl-carrier-protein] hydro-lyase, EC 2.3.1.85, 2.3.1.86
   HMA <=> H2O + (2E)-Tetradecenoyl-[acp]  (cytosol)
   Genes: CP001726_1_1790 or CP001726_1_1815 or CP001726_1_1828 or CP001726_1_1850 or CP001726_1_1983 or CP001726_1_2874 or CP001726_1_3093
   KEGG R04568; MetaNetX MNXR94879

13. Tetradecanoyl-[acyl-carrier protein]:malonyl-CoA C-acyltransferase(decarboxylating, oxoacyl- and enoyl-reducing), EC 2.3.1.85, 2.3.1.86
   H+ + NADH + (2E)-Tetradecenoyl-[acp] => NAD + Myristoyl-ACP  (cytosol)
   Genes: CP001726_1_1790 or CP001726_1_1815 or CP001726_1_1828 or CP001726_1_1850 or CP001726_1_1985 or CP001726_1_2874 or CP001726_1_3093
   KEGG R04966; MetaNetX MNXR109255

14. (3R)-3-Hydroxypalmitoyl-[acyl-carrier-protein]:NADP+ oxidoreductase, EC 2.3.1.85, 2.3.1.86
   NADP + R-3-hydroxypalmitoyl-acyl-carrierprotein- <=> H+ + NADPH + 3-oxohexadecanoyl-acp  (cytosol)
   Genes: CP001726_1_1790 or CP001726_1_1815 or CP001726_1_1828 or CP001726_1_1850 or CP001726_1_1983 or CP001726_1_2874 or CP001726_1_3093
   KEGG R04543; MetaNetX MNXR94946

15. (3R)-3-Hydroxyhexanoyl-[acyl-carrier-protein]:NADP+ oxidoreductase, EC 2.3.1.85, 2.3.1.86
   NADP + D-3-Hydroxyhexanoyl-[acp] <=> H+ + NADPH + 3-Oxohexanoyl-[acp]  (cytosol)
   Genes: CP001726_1_1790 or CP001726_1_1815 or CP001726_1_1828 or CP001726_1_1850 or CP001726_1_1983 or CP001726_1_2874 or CP001726_1_3093
   KEGG R04953; MetaNetX MNXR94952

16. (3R)-3-Hydroxydecanoyl-[acyl-carrier-protein]:NADP+ oxidoreductase, EC 2.3.1.85, 2.3.1.86
   H+ + NADPH + 3-oxodecanoyl-acp => NADP + (R)-3-Hydroxydecanoyl-[acyl-carrier protein]  (cytosol)
   Genes: CP001726_1_1790 or CP001726_1_1815 or CP001726_1_1828 or CP001726_1_1850 or CP001726_1_1983 or CP001726_1_2874 or CP001726_1_3093
   KEGG R04534; MetaNetX MNXR94941

17. (3R)-3-Hydroxybutanoyl-[acyl-carrier-protein] hydro-lyase, EC 2.3.1.85, 2.3.1.86
   (R)-3-Hydroxydecanoyl-[acyl-carrier protein] <=> H2O + (2E)-Decenoyl-[acp]  (cytosol)
   Genes: CP001726_1_1790 or CP001726_1_1815 or CP001726_1_1828 or CP001726_1_1850 or CP001726_1_1983 or CP001726_1_2874 or CP001726_1_3093
   KEGG R04535; MetaNetX MNXR94876

18. Decanoyl-[acyl-carrier protein]:malonyl-CoA C-acyltransferase(decarboxylating, oxoacyl- and enoyl-reducing), EC 2.3.1.85, 2.3.1.86
   H+ + NADH + (2E)-Decenoyl-[acp] => NAD + Decanoyl-ACP  (cytosol)
   Genes: CP001726_1_1790 or CP001726_1_1815 or CP001726_1_1828 or CP001726_1_1850 or CP001726_1_1985 or CP001726_1_2874 or CP001726_1_3093
   KEGG R04961; MetaNetX MNXR109252

19. (3R)-3-Hydroxybutanoyl-[acyl-carrier protein]:NADP+ oxidoreductase, EC 2.3.1.85, 2.3.1.86
   NADP + (R)-3-Hydroxybutanoyl-[acyl-carrier protein] <=> H+ + NADPH + Acetoacetyl-ACP  (cytosol)
   Genes: CP001726_1_1790 or CP001726_1_1815 or CP001726_1_1828 or CP001726_1_1850 or CP001726_1_1983 or CP001726_1_2874 or CP001726_1_3093
   KEGG R04533; MetaNetX MNXR94951

20. (3R)-3-Hydroxydodecanoyl-[acyl-carrier-protein]:NADP+ oxidoreductase, EC 2.3.1.85, 2.3.1.86
   NADP + D-3-Hydroxydodecanoyl-[acp] <=> H+ + NADPH + 3-oxododecanoyl-acp  (cytosol)
   Genes: CP001726_1_1790 or CP001726_1_1815 or CP001726_1_1828 or CP001726_1_1850 or CP001726_1_1983 or CP001726_1_2874 or CP001726_1_3093
   KEGG R04964; MetaNetX MNXR94942

21. (3R)-3-Hydroxyoctanoyl-[acyl-carrier-protein]:NADP+ oxidoreductase, EC 2.3.1.85, 2.3.1.86
   NADP + (R)-3-Hydroxyoctanoyl-[acyl-carrier protein] <=> H+ + NADPH + 3-oxooctanoyl-acp  (cytosol)
   Genes: CP001726_1_1790 or CP001726_1_1815 or CP001726_1_1828 or CP001726_1_1850 or CP001726_1_1983 or CP001726_1_2874 or CP001726_1_3093
   KEGG R04536; MetaNetX MNXR94953

22. (3R)-3-Hydroxytetradecanoyl-[acyl-carrier-protein]:NADP+ oxidoreductase, EC 2.3.1.85, 2.3.1.86
   NADP + HMA <=> H+ + NADPH + 3-oxotetradecanoyl-acp  (cytosol)
   Genes: CP001726_1_1790 or CP001726_1_1815 or CP001726_1_1828 or CP001726_1_1850 or CP001726_1_1983 or CP001726_1_2874 or CP001726_1_3093
   KEGG R04566; MetaNetX MNXR94944

23. 4-methyl-3-oxo-hexanoyl-ACP:NADP+ oxidoreductase, EC 1.1.1.100
   H+ + NADPH + 4-methyl-3-oxo-hexanoyl-ACP <=> NADP + 4-methyl-3-hydroxy-hexanoyl-ACP  (cytosol)
   Genes: CP001726_1_1983

24. 6-methyl-3-oxo-octanoyl-ACP:NADP+ oxidoreductase, EC 1.1.1.100
   H+ + NADPH + 6-methyl-3-oxo-octanoyl-ACP <=> NADP + 6-methyl-3-hydroxy-octanoyl-ACP  (cytosol)
   Genes: CP001726_1_1983

25. 8-methyl-3-oxo-decanoyl-ACP:NADP+ oxidoreductase, EC 1.1.1.100
   H+ + NADPH + 8-methyl-3-oxo-decanoyl-ACP <=> NADP + 8-methyl-3-hydroxy-decanoyl-ACP  (cytosol)
   Genes: CP001726_1_1983

26. 10-methyl-3-oxo-dodecanoyl-ACP:NADP+ oxidoreductase, EC 1.1.1.100
   H+ + NADPH + 10-methyl-3-oxo-dodecanoyl-ACP <=> NADP + 10-methyl-3-hydroxy-dodecanoyl-ACP  (cytosol)
   Genes: CP001726_1_1983

27. 12-methyl-3-oxo-tetra-decanoyl-ACP:NADP+ oxidoreductase, EC 1.1.1.100
   H+ + NADPH + 12-methyl-3-oxo-tetra-decanoyl-ACP <=> NADP + 12-methyl-3-hydroxy-tetra-decanoyl-ACP  (cytosol)
   Genes: CP001726_1_1983

28. 14-methyl-3-oxo-hexa-decanoyl-ACP:NADP+ oxidoreductase, EC 1.1.1.100
   H+ + NADPH + 14-methyl-3-oxo-hexa-decanoyl-ACP <=> NADP + 14-methyl-3-hydroxy-hexa-decanoyl-ACP  (cytosol)
   Genes: CP001726_1_1983

29. 5-methyl-3-oxo-hexanoyl-ACP:NADP+ oxidoreductase, EC 1.1.1.100
   H+ + NADPH + 5-methyl-3-oxo-hexanoyl-ACP <=> NADP + 5-methyl-3-hydroxy-hexanoyl-ACP  (cytosol)
   Genes: CP001726_1_1983

30. 7-methyl-3-oxo-octanoyl-ACP:NADP+ oxidoreductase, EC 1.1.1.100
   H+ + NADPH + 7-methyl-3-oxo-octanoyl-ACP <=> NADP + 7-methyl-3-hydroxy-octanoyl-ACP  (cytosol)
   Genes: CP001726_1_1983

31. 9-methyl-3-oxo-decanoyl-ACP:NADP+ oxidoreductase, EC 1.1.1.100
   H+ + NADPH + 9-methyl-3-oxo-decanoyl-ACP <=> NADP + 9-methyl-3-hydroxy-decanoyl-ACP  (cytosol)
   Genes: CP001726_1_1983

32. 11-methyl-3-oxo-dodecanoyl-ACP:NADP+ oxidoreductase, EC 1.1.1.100
   H+ + NADPH + 11-methyl-3-oxo-dodecanoyl-ACP <=> NADP + 11-methyl-3-hydroxy-dodecanoyl-ACP  (cytosol)
   Genes: CP001726_1_1983

33. 13-methyl-3-oxo-tetra-decanoyl-ACP:NADP+ oxidoreductase, EC 1.1.1.100
   H+ + NADPH + 13-methyl-3-oxo-tetra-decanoyl-ACP <=> NADP + 13-methyl-3-hydroxy-tetra-decanoyl-ACP  (cytosol)
   Genes: CP001726_1_1983

34. 15-methyl-3-oxo-hexa-decanoyl-ACP:NADP+ oxidoreductase, EC 1.1.1.100
   H+ + NADPH + 15-methyl-3-oxo-hexa-decanoyl-ACP <=> NADP + 15-methyl-3-hydroxy-hexa-decanoyl-ACP  (cytosol)
   Genes: CP001726_1_1983

35. 4-methyl-3-oxo-pentanoyl-ACP:NADP+ oxidoreductase, EC 1.1.1.100
   H+ + NADPH + 4-methyl-3-oxo-pentanoyl-ACP <=> NADP + 4-methyl-3-hydroxy-pentanoyl-ACP  (cytosol)
   Genes: CP001726_1_1983

36. 6-methyl-3-oxo-heptanoyl-ACP:NADP+ oxidoreductase, EC 1.1.1.100
   H+ + NADPH + 6-methyl-3-oxo-heptanoyl-ACP <=> NADP + 6-methyl-3-hydroxy-heptanoyl-ACP  (cytosol)
   Genes: CP001726_1_1983

37. 8-methyl-3-oxo-nonanoyl-ACP:NADP+ oxidoreductase, EC 1.1.1.100
   H+ + NADPH + 8-methyl-3-oxo-nonanoyl-ACP <=> NADP + 8-methyl-3-hydroxy-nonanoyl-ACP  (cytosol)
   Genes: CP001726_1_1983

38. 10-methyl-3-oxo-undecanoyl-ACP:NADP+ oxidoreductase, EC 1.1.1.100
   H+ + NADPH + 10-methyl-3-oxo-undecanoyl-ACP <=> NADP + 10-methyl-3-hydroxy-undecanoyl-ACP  (cytosol)
   Genes: CP001726_1_1983

39. 12-methyl-3-oxo-tridecanoyl-ACP:NADP+ oxidoreductase, EC 1.1.1.100
   H+ + NADPH + 12-methyl-3-oxo-tridecanoyl-ACP <=> NADP + 12-methyl-3-hydroxy-tridecanoyl-ACP  (cytosol)
   Genes: CP001726_1_1983

40. 14-methyl-3-oxo-pentadecanoyl-ACP:NADP+ oxidoreductase, EC 1.1.1.100
   H+ + NADPH + 14-methyl-3-oxo-pentadecanoyl-ACP <=> NADP + 14-methyl-3-hydroxy-pentadecanoyl-ACP  (cytosol)
   Genes: CP001726_1_1983

41. 3-Hydroxyoctodecanoyl-ACP:NADP+ oxidoreductase, EC 1.1.1.100
   H+ + NADPH + 3-Oxooctodecanoyl-ACP <=> NADP + 3-Hydroxyoctodecanoyl-ACP  (cytosol)
   Genes: CP001726_1_1983

42. acyl-[acyl-carrier-protein]:NAD+ oxidoreductase, EC 1.3.1.9
   H+ + NADH + trans-2,3-Dehydroacyl-[acyl-carrier protein] => NAD + Acyl-[acyl-carrier protein]  (cytosol)
   Genes: CP001726_1_1985
   KEGG R01403; MetaNetX MNXR106970

43. (3R)-3-Hydroxypalmitoyl-[acyl-carrier protein] hydro-lyase, EC 4.2.1.59
   R-3-hydroxypalmitoyl-acyl-carrierprotein- <=> H2O + 2-Hexadecenoyl-[acyl-carrier protein]  (cytosol)

44. rxn07579, EC 1.3.1.9
   H+ + NADH + (2E)-Octadecenoyl-[acp] => NAD + Stearoyl-[acyl-carrier protein]  (cytosol)
   Genes: CP001726_1_1985
   KEGG R07765; MetaNetX MNXR111353

45. 3-oxoacyl-[acyl-carrier-protein] reductase (n-C12:1), EC 1.1.1.100
   H+ + NADPH + 3-oxo-cis-dodec-5-enoyl-[acyl-carrier protein] <=> NADP + (R)-3-hydroxy-cis-dodec-5-enoyl-[acyl-carrier protein]  (cytosol)
   Genes: CP001726_1_1983

46. 3-hydroxyacyl-[acyl-carrier-protein] dehydratase (n-C12:1), EC 4.2.1.59
   (R)-3-hydroxy-cis-dodec-5-enoyl-[acyl-carrier protein] => H2O + trans-3-cis-5-dodecenoyl-[acyl-carrier protein]  (cytosol)

47. enoyl-[acyl-carrier-protein] reductase (NADH) (n-C12:1), EC 1.3.1.9
   H+ + NADH + trans-3-cis-5-dodecenoyl-[acyl-carrier protein] <=> NAD + cis-dodec-5-enoyl-[acyl-carrier protein]  (cytosol)
   Genes: CP001726_1_1985

48. 3-oxoacyl-[acyl-carrier-protein] reductase (n-C14:1), EC 1.1.1.100
   H+ + NADPH + 3-oxo-cis-myristol-7-eoyl-[acyl-carrier protein] <=> NADP + (R)-3-hydroxy-cis-myristol-7-eoyl-[acyl-carrier protein]  (cytosol)
   Genes: CP001726_1_1983

49. 3-hydroxyacyl-[acyl-carrier-protein] dehydratase (n-C14:1), EC 4.2.1.59
   (R)-3-hydroxy-cis-myristol-7-eoyl-[acyl-carrier protein] => H2O + trans-3-cis-7-myristoleoyl-[acyl-carrier protein]  (cytosol)

50. enoyl-[acyl-carrier-protein] reductase (NADH) (n-C14:1), EC 1.3.1.9
   H+ + NADH + trans-3-cis-7-myristoleoyl-[acyl-carrier protein] <=> NAD + Tetradecenoyl-ACP  (cytosol)
   Genes: CP001726_1_1985

51. 3-oxoacyl-[acyl-carrier-protein] reductase (n-C16:1), EC 1.1.1.100
   H+ + NADPH + 3-oxo-cis-palm-9-eoyl-[acyl-carrier protein] <=> NADP + (R)-3-hydroxy-cis-palm-9-eoyl-[acyl-carrier protein]  (cytosol)
   Genes: CP001726_1_1983

52. 3-hydroxyacyl-[acyl-carrier-protein] dehydratase (n-C16:1), EC 4.2.1.59
   (R)-3-hydroxy-cis-palm-9-eoyl-[acyl-carrier protein] => H2O + trans-3-cis-9-palmitoleoyl-[acyl-carrier protein]  (cytosol)

53. enoyl-[acyl-carrier-protein] reductase (NADH) (n-C16:1), EC 1.3.1.9
   H+ + NADH + trans-3-cis-9-palmitoleoyl-[acyl-carrier protein] <=> NAD + Hexadecenoyl-ACP  (cytosol)
   Genes: CP001726_1_1985

54. 3-oxoacyl-[acyl-carrier-protein] reductase (n-C18:0), EC 1.1.1.100
   H+ + NADPH + 3-Oxooctadecanoyl-[acyl-carrier protein] <=> NADP + R-3-Hydroxyoctadecanoyl-acyl-carrierprotein-  (cytosol)
   Genes: CP001726_1_1983

55. 3-hydroxyacyl-[acyl-carrier-protein] dehydratase (n-C18:0), EC 4.2.1.59
   R-3-Hydroxyoctadecanoyl-acyl-carrierprotein- => H2O + trans-octadec-2-enoyl-[acyl-carrier protein]  (cytosol)
   KEGG R07764; MetaNetX MNXR94883

56. 3-oxoacyl-[acyl-carrier-protein] reductase (n-C18:1), EC 1.1.1.100
   H+ + NADPH + 3-oxo-cis-vacc-11-enoyl-[acyl-carrier protein] <=> NADP + (R)-3-hydroxy-cis-vacc-11-enoyl-[acyl-carrier protein]  (cytosol)
   Genes: CP001726_1_1983

57. 3-hydroxyacyl-[acyl-carrier-protein] dehydratase (n-C18:1), EC 4.2.1.59
   (R)-3-hydroxy-cis-vacc-11-enoyl-[acyl-carrier protein] => H2O + trans-3-cis-11-vacceoyl-[acyl-carrier protein]  (cytosol)

58. enoyl-[acyl-carrier-protein] reductase (NADH) (n-C18:1), EC 1.3.1.9
   H+ + NADH + trans-3-cis-11-vacceoyl-[acyl-carrier protein] <=> NAD + Octadecenoyl-ACP  (cytosol)
   Genes: CP001726_1_1985

Subsystem: 8-amino-7-oxononanoate biosynthesis IV